Path2Models BMID000000142186: Taurine and hypotaurine metabolism
Organism: Geobacillus sp. GHH01
5 reactions and 11 genes.
The model assigns no subsystems; reactions are grouped by the KEGG pathway of their KEGG reaction, so a group may be only a fragment of its pathway. Arrows are two-way because the pipeline did not curate directions.

- H2O + L-alanine zwitterion + NAD(+) <=> H(+) + NADH(2-) + NH4(+) + pyruvate in the intracellular. L-Alanine:NAD+ oxidoreductase (deaminating) (EC 1.4.1.1), encoded by GHH_c28340 or GHH_c35380. KEGG R00396.
- H2O + NAD(+) + L-glutamate <=> H(+) + NADH(2-) + NH4(+) + 2-oxoglutarate in the intracellular. L-glutamate:NAD+ oxidoreductase (deaminating) (EC 1.4.1.2, 1.4.1.3, 1.4.1.4), encoded by GHH_c02170 or GHH_c23240 or GHH_c14240 or GHH_c14250 or GHH_c22620. KEGG R00243.
- CoA + acetyl phosphate(2-) <=> acetyl-CoA(4-) + phosphate in the intracellular. acetyl-CoA:phosphate acetyltransferase (EC 2.3.1.8), encoded by GHH_c08960 or GHH_c35110. KEGG R00230.
- taurine + (5-L-Glutamyl)-peptide <=> a peptide + 5-Glutamyl-taurine in the intracellular. (5-L-glutamyl)-peptide:taurine 5-glutamyltransferase (EC 2.3.2.2), encoded by GHH_c34290. KEGG R01687.
- acetyl phosphate(2-) + ADP <=> acetate + ATP in the intracellular. ATP:acetate phosphotransferase (EC 2.7.2.1, 2.7.2.15), encoded by GHH_c28620. KEGG R00315.

Genes: GHH_c28340, GHH_c35380, GHH_c02170, GHH_c23240, GHH_c14240, GHH_c14250, GHH_c22620, GHH_c08960, GHH_c35110, GHH_c34290, GHH_c28620